One subsystem of 40543.27 (emmamglass/ProbioticsAndWomensHealth), a genome-scale metabolic model of Sneathia sanguinegens: 6 reactions and 5 genes.
The model file names no subsystems; reactions are grouped by the subsystem or pathway that their identifiers have in BiGG, VMH, KEGG or MetaCyc, so a group may be only a fragment of its pathway.
The model names genes by KEGG entries, such as net:Neut_0908. These are probably homologs, not this organism's own genes.

reaction | equation | compartment | EC | gene rule | PMID
Udp-N-Acetylmuramoyl-L-Alanyl-D-Glutamyl-L-Lysine:Alanyl-D-Alanine Ligase (Adp-Forming) | UDP-N-acetylmuramoyl-L-alanyl-D-glutamyl-L-lysine + ATP + Ala-Ala <=> UDP-N-acetylmuramoyl-L-alanyl-D-glutamyl-L-lysyl-D-alanyl-D-alanine + ADP + Phosphate + H+ | cytosol | 6.3.2.10 | net:Neut_0908 or sns:VC03_00680 | -
Undecaprenyl-diphosphate phosphohydrolase | Bactoprenyl diphosphate + H2O => Undecaprenylphosphate + Phosphate + 2 H+ | cytosol | 3.6.1.27 | sns:VC03_00660 | -
Udpmurac(Oyl-L-Ala-D-Gamma-Glu-L-Lys-D-Ala-D-Ala):Undecaprenyl-Phosphate Phospho-N-Acetylmuramoyl-Pentapeptide-Transferase | UDPMurAc(oyl-L-Ala-D-gamma-Glu-L-Lys-D-Ala-D-Ala) + Undecaprenylphosphate <=> MurAc(oyl-L-Ala-D-gamma-Glu-L-Lys-D-Ala-D-Ala)-diphospho- undecaprenol + UMP | cytosol | 2.7.8.13 | sns:VC03_00685 | -
Udp-N-Acetylmuramoyl-L-Alanyl-Gamma-D-Glutamyl-Meso-2,6-Diaminopimeloyl-D-Alanyl-D-Alanine:Undecaprenyl-Phosphate Phospho-N-Acetylmuramoyl-Pentapeptide-Transferase | Undecaprenylphosphate + UDP-N-acetylmuramoyl-L-alanyl-D-glutamyl-6-carboxy-L-lysyl-D-alanyl- D-alanine <=> UMP + Undecaprenyl-diphospho-N-acetylmuramoyl-L-alanyl-D-glutamyl-meso-2-6-diaminopimeloyl-D-alanyl-D-alanine | cytosol | 2.7.8.13 | sns:VC03_00685 | -
Udp-N-Acetyl-D-Glucosamine:Undecaprenyl-Diphospho-N-Acetylmuramoyl-L-Alanyl-Gamma-D-Glutamyl-Meso-2,6-Diaminopimeloyl-D-Alanyl-D-Alanine 4-Beta-N-Acetylglucosaminlytransferase | Undecaprenyl-diphospho-N-acetylmuramoyl-L-alanyl-D-glutamyl-meso-2-6-diaminopimeloyl-D-alanyl-D-alanine + UDP-N-acetylglucosamine <=> Undecaprenyl-diphospho-N-acetylmuramoyl--N-acetylglucosamine-L-ala-D-glu-meso-2-6-diaminopimeloyl-D-ala-D-ala + UDP | cytosol | 2.4.1.227 | sns:VC03_00700 | -
Udp-N-Acetyl-D-Glucosamine:N-Acetyl-Alpha-D-Muramyl(Oyl-L-Ala-Gamma-D-Glu-L-Lys-D-Ala-D-Ala)-Diphosphoundecaprenol 4-Beta-N-Acetylglucosaminlytransferase | MurAc(oyl-L-Ala-D-gamma-Glu-L-Lys-D-Ala-D-Ala)-diphospho- undecaprenol + UDP-N-acetylglucosamine <=> Undecaprenyl-diphospho-N-acetylmuramoyl-(N-acetylglucosamine)-L-alanyl-gamma-D-glutamyl-L-lysyl-D-alanyl-D-alanine + UDP | cytosol | 2.4.1.227 | sns:VC03_00700 | -

Subsystem: Peptidoglycan biosynthesis